One subsystem of Psychrobacter_sp__A19_bc63__testmultiplegenomes_RAST_fbamodel_SEED_model (TheMEMOLab/SalmonMicrobialGenomeAtlas_SMGA), a genome-scale metabolic model of Psychrobacter sp.: 11 reactions and 16 genes.
The model file names no subsystems; reactions are grouped by the subsystem or pathway that their identifiers have in BiGG, VMH, KEGG or MetaCyc, so a group may be only a fragment of its pathway.

reaction | equation | compartment | EC | gene rule | PMID
2 3 Dihydroxy 3 methylpentanoate NADP plus oxidoreductase isomerizing | NADP + 2,3-Dihydroxy-3-methylvalerate <-> NADPH + H+ + (R)-3-Hydroxy-3-methyl-2-oxopentanoate | cytosol_0 | 1.1.1.86 | Psychrobacter_sp._A19_bc63__testmultiplegenomes.RAST.CDS.617 or Psychrobacter_sp._A19_bc63__testmultiplegenomes.RAST.CDS.616 | -
L-Valine:pyruvate aminotransferase | Pyruvate + L-Valine <-> L-Alanine + 3-Methyl-2-oxobutanoate | cytosol_0 | 2.6.1.66 | Psychrobacter_sp._A19_bc63__testmultiplegenomes.RAST.CDS.3446 | -
acetyl CoA 3 methyl 2 oxobutanoate C acetyltransferase thioester hydrolysing carboxymethyl forming | H2O + Acetyl-CoA + 3-Methyl-2-oxobutanoate -> CoA + H+ + 2-Isopropylmalate | cytosol_0 | 2.3.3.13, 4.1.3.12 | Psychrobacter_sp._A19_bc63__testmultiplegenomes.RAST.CDS.1946 | -
2-Isopropylmalate hydro-lyase | 2-Isopropylmalate <-> H2O + 2-Isopropylmaleate | cytosol_0 | 4.2.1.33 | Psychrobacter_sp._A19_bc63__testmultiplegenomes.RAST.CDS.1090 or (Psychrobacter_sp._A19_bc63__testmultiplegenomes.RAST.CDS.1090 and Psychrobacter_sp._A19_bc63__testmultiplegenomes.RAST.CDS.1089) or Psychrobacter_sp._A19_bc63__testmultiplegenomes.RAST.CDS.1089 | -
3-Isopropylmalate hydro-lyase | 3-Isopropylmalate <-> H2O + 2-Isopropylmaleate | cytosol_0 | 4.2.1.33 | Psychrobacter_sp._A19_bc63__testmultiplegenomes.RAST.CDS.1090 or (Psychrobacter_sp._A19_bc63__testmultiplegenomes.RAST.CDS.1090 and Psychrobacter_sp._A19_bc63__testmultiplegenomes.RAST.CDS.1089) or Psychrobacter_sp._A19_bc63__testmultiplegenomes.RAST.CDS.1089 | -
3-Isopropylmalate:NAD+ oxidoreductase | NAD + 3-Isopropylmalate <-> NADH + H+ + 2-isopropyl-3-oxosuccinate | cytosol_0 | 1.1.1.85 | Psychrobacter_sp._A19_bc63__testmultiplegenomes.RAST.CDS.1093 or Psychrobacter_sp._A19_bc63__testmultiplegenomes.RAST.CDS.1092 | -
2-Oxo-4-methyl-3-carboxypentanoate decarboxylation | H+ + 2-isopropyl-3-oxosuccinate -> CO2 + 4MOP | cytosol_0 | - | unknown gene | -
2 3 Dihydroxy 3 methylpentanoate hydro lyase | 2,3-Dihydroxy-3-methylvalerate -> H2O + 3MOP | cytosol_0 | 4.2.1.9 | Psychrobacter_sp._A19_bc63__testmultiplegenomes.RAST.CDS.1196 or Psychrobacter_sp._A19_bc63__testmultiplegenomes.RAST.CDS.1197 or Psychrobacter_sp._A19_bc63__testmultiplegenomes.RAST.CDS.1198 or Psychrobacter_sp._A19_bc63__testmultiplegenomes.RAST.CDS.3457 or Psychrobacter_sp._A19_bc63__testmultiplegenomes.RAST.CDS.1195 | -
2R 3S 3 methylmalate NAD plus oxidoreductase | NADH + CO2 + 2-Oxobutyrate <-> NAD + D-erythro-3-Methylmalate | cytosol_0 | 1.1.1.85 | Psychrobacter_sp._A19_bc63__testmultiplegenomes.RAST.CDS.1092 or Psychrobacter_sp._A19_bc63__testmultiplegenomes.RAST.CDS.1093 | -
2 3 Dihydroxy 3 methylbutanoate NADP plus oxidoreductase isomerizing | NADP + 2,3-Dihydroxy-isovalerate <-> NADPH + H+ + 2-Oxo-3-hydroxyisovalerate | cytosol_0 | 1.1.1.86 | Psychrobacter_sp._A19_bc63__testmultiplegenomes.RAST.CDS.617 or Psychrobacter_sp._A19_bc63__testmultiplegenomes.RAST.CDS.616 | -
pyruvate 2 oxobutanoate acetaldehydetransferase decarboxylating | Pyruvate + H+ + 2-Oxobutyrate -> CO2 + 2-Aceto-2-hydroxybutanoate | cytosol_0 | 2.2.1.6 | (Psychrobacter_sp._A19_bc63__testmultiplegenomes.RAST.CDS.613 or Psychrobacter_sp._A19_bc63__testmultiplegenomes.RAST.CDS.614) or Psychrobacter_sp._A19_bc63__testmultiplegenomes.RAST.CDS.615 | -

Subsystem: Valine, leucine and isoleucine biosynthesis